iBsu1147_modify-checkpoint (tibbdc/ecBSU1): Glycine, serine and threonine metabolism
Organism: Bacillus subtilis subsp. subtilis str. 168
8 reactions and 8 genes.
The model file names no subsystems; reactions are grouped by the subsystem or pathway that their identifiers have in BiGG, VMH, KEGG or MetaCyc, so a group may be only a fragment of its pathway.

1. Glycine oxidase ThiO (EC 1.4.3.19)
   Glycine + H2O + Oxygen -> Glyoxylate + H2O2 + NH3  (cytosol)
   Genes: thiO

2. 2-amino-3-ketobutyrate coenzyme A ligase (EC 2.3.1.29)
   Acetyl-CoA + Glycine <-> L-2-Amino-3-oxobutanoic acid + CoA  (cytosol)
   Genes: kbl

3. L-2-amino-3-oxobutanoate decarboxylation, mitochondrial  (spontaneous), EC 1.1.1.381
   L-2-Amino-3-oxobutanoic acid + H+ -> Aminoacetone + CO2  (cytosol)

4. L-alanine:glyoxylate aminotransferase (EC 2.6.1.44)|Serine--pyruvate aminotransferase (EC 2.6.1.51)
   Pyruvate + L-Serine <-> L-Alanine + Hydroxypyruvate  (cytosol)
   Genes: pucG

5. Threonine synthase (EC 4.2.3.1)
   H2O + O-Phospho-L-homoserine -> H+ + Orthophosphate + L-Threonine  (cytosol)
   Genes: thrC

6. Glycyl-tRNA synthetase beta chain (EC 6.1.1.14);Glycyl-tRNA synthetase alpha chain (EC 6.1.1.14)(BSU25270)
   ATP + Glycine + tRNA(Gly) -> AMP + Glycyl-tRNA(Gly) + Pyrophosphate  (cytosol)
   Genes: glyS and glyQ

7. Alcohol dehydrogenase GbsB (type III ), essential for the utilization of choline (EC 1.1.1.1)
   Choline + FAD <-> Betaine aldehyde + FADH2  (cytosol)
   Genes: gbsB

8. Betaine aldehyde dehydrogenase (EC 1.2.1.8)
   Betaine aldehyde + H2O + NAD+ -> Betaine + 2 H+ + NADH  (cytosol)
   Genes: gbsA